Path2Models BMID000000142030: Nicotinate and nicotinamide metabolism
Organism: Prochlorococcus marinus (strain MIT 9515)
13 reactions and 11 genes.
The model assigns no subsystems; reactions are grouped by the KEGG pathway of their KEGG reaction, so a group may be only a fragment of its pathway. Arrows are two-way because the pipeline did not curate directions.

reaction | equation | compartment | EC | gene rule | PMID
L-aspartate:oxygen oxidoreductase | H(+) + hydrogen peroxide + Iminoaspartate <-> dioxygen + L-aspartate(1-) | intracellular | 1.4.3.16 | nadB | -
L-aspartate:NADP+ oxidoreductase (deaminating) | H(+) + H(+) + Iminoaspartate + NADPH <-> L-aspartate(1-) + NADP(+) | intracellular | 1.4.1.21 | nadB | -
L-aspartate:NAD+ oxidoreductase (deaminating) | H(+) + H(+) + NADH(2-) + Iminoaspartate <-> L-aspartate(1-) + NAD(+) | intracellular | 1.4.1.21 | nadB | -
Deamido-NAD+:L-glutamine amido-ligase (AMP-forming) | H2O + ATP + deamido-NAD(2-) + L-glutamine zwitterion <-> H(+) + diphosphate(3-) + AMP + NAD(+) + L-glutamate | intracellular | 6.3.1.5, 6.3.5.1 | P9515_RS07740 | -
deamido-NAD+:ammonia ligase (AMP-forming) | H(+) + diphosphate(3-) + AMP + NAD(+) <-> NH4(+) + ATP + deamido-NAD(2-) | intracellular | 6.3.1.5, 6.3.5.1 | P9515_RS07740 | -
ATP:nicotinamide-nucleotide adenylyltransferase | H(+) + nicotinate beta-D-ribonucleotide + ATP <-> diphosphate(3-) + deamido-NAD(2-) | intracellular | 2.7.7.1, 2.7.7.18 | P9515_RS07735 | -
Nicotinate-nucleotide:pyrophosphate phosphoribosyltransferase (carboxylating) | 2 H(+) + 5-phosphoribosyl diphosphate + quinolinate(2-) <-> diphosphate(3-) + CO(2) + nicotinate beta-D-ribonucleotide | intracellular | 2.4.2.19 | nadC | -
Nicotinate D-ribonucleotide phosphohydrolase | nicotinate beta-D-ribonucleotide + H2O <-> beta-D-ribosylnicotinate + phosphate | intracellular | 3.1.3.5 | surE | -
ATP:nicotinamide-nucleotide adenylyltransferase | H(+) + ATP + beta-nicotinamide D-ribonucleotide <-> diphosphate(3-) + NAD(+) | intracellular | 2.7.7.1, 2.7.7.18 | P9515_RS07735 | -
ATP:NAD+ 2'-phosphotransferase | H(+) + NADP(+) + ADP <-> ATP + NAD(+) | intracellular | 2.7.1.23 | P9515_RS00900 or P9515_RS06895 or P9515_RS06300 or P9515_RS06305 or P9515_RS06310 | -
NADPH:NAD+ oxidoreductase | NADPH + NAD(+) <-> NADH(2-) + NADP(+) | intracellular | 1.6.1.1, 1.6.1.2 | P9515_RS06300 or P9515_RS06305 or P9515_RS06310 or P9515_RS00900 or P9515_RS06895 | -
glycerone phosphate:iminosuccinate alkyltransferase (cyclizing) | Iminoaspartate + glycerone phosphate <-> 2 H2O + quinolinate(2-) + phosphate | intracellular | 2.5.1.72 | nadA | -
Nicotinamide ribonucleotide phosphohydrolase | H2O + beta-nicotinamide D-ribonucleotide <-> beta-nicotinamide D-riboside + phosphate | intracellular | 3.1.3.5 | surE | -

Genes: nadB, nadA, nadC, surE, P9515_RS07735, P9515_RS07740, P9515_RS00900, P9515_RS06895, P9515_RS06300, P9515_RS06305, P9515_RS06310